Exchange and demand reactions in Nocardia terpenica
Subsystem of 455432.5 (emmamglass/ProbioticsAndWomensHealth), a genome-scale metabolic model of Nocardia terpenica. It holds 46 reactions.

Boundary reactions, extracellular, both ways: Pyridoxol; Citrate; K+; Oxaloacetate; Isocitrate; Adenosine; Riboflavin; Mg; Thiamin; Na+; L-Tryptophan; Ca2+; L-Methionine; Cl-; L-Histidine; BIOT; Mn2+; Co2+; Folate; Nicotinamide; Choline; Phosphate; Fe2+; L-Leucine; L-Cysteine; H+; H2O; L-Alanine; L-Arginine; L-Asparagine; L-Aspartate; L-Glutamine; L-Glutamate; Glycine; L-Isoleucine; L-Lysine; L-Phenylalanine; L-Proline; L-Serine; L-Threonine; L-Tyrosine; L-Valine; D-Glucose; dCDP; dCTP.
Boundary reactions, cytosol, leaves the system: Biomass.